# Cardiolipin Biosynthesis CL(18:0/18:2(9Z,12Z)/14:0/14:0) (SMP0212631)

Organism: Homo sapiens
Category: Metabolite Pathway / Metabolic

## Summary
Cardiolipin (CL) is an important component of the inner mitochondrial membrane where it constitutes about 20% of the total lipid composition. It is essential for the optimal function of numerous enzymes that are involved in mitochondrial energy metabolism (Wikipedia). Cardiolipin biosynthesis occurs mainly in the mitochondria, but there also exists an alternative synthesis route for CDP-diacylglycerol that takes place in the endoplasmic reticulum. This second route may supplement this pathway. All membrane-localized enzymes are coloured dark green in the image. First, dihydroxyacetone phosphate (or glycerone phosphate) from glycolysis is used by the cytosolic enzyme glycerol-3-phosphate dehydrogenase [NAD(+)] to synthesize sn-glycerol 3-phosphate. Second, the mitochondrial outer membrane enzyme glycerol-3-phosphate acyltransferase esterifies an acyl-group to the sn-1 position of sn-glycerol 3-phosphate to form 1-acyl-sn-glycerol 3-phosphate (lysophosphatidic acid or LPA). Third, the enzyme 1-acyl-sn-glycerol-3-phosphate acyltransferase converts LPA into phosphatidic acid (PA or 1,2-diacyl-sn-glycerol 3-phosphate) by esterifying an acyl-group to the sn-2 position of the glycerol backbone. PA is then transferred to the inner mitochondrial membrane to continue cardiolipin synthesis. Fourth, magnesium-dependent phosphatidate cytidylyltransferase catalyzes the conversion of PA into CDP-diacylglycerol. Fifth, CDP-diacylglycerol--glycerol-3-phosphate 3-phosphatidyltransferase synthesizes phosphatidylglycerophosphate (PGP). Sixth, phosphatidylglycerophosphatase and protein-tyrosine phosphatase dephosphorylates PGP to form phosphatidylglycerol (PG). Last, cardiolipin synthase catalyzes the synthesis of cardiolipin by transferring a phosphatidyl group from a second CDP-diacylglycerol to PG. It requires a divalent metal cation cofactor.

## Proteins
Glycerol-3-phosphate dehydrogenase [NAD(+)], cytoplasmic (GPD1, P21695); 1-Acyl-sn-glycerol-3-phosphate acyltransferase epsilon (AGPAT5, Q9NUQ2); Phosphatidate cytidylyltransferase 2 (CDS2, O95674); CDP-diacylglycerol--glycerol-3-phosphate 3-phosphatidyltransferase, mitochondrial (PGS1, Q32NB8); Phosphatidylglycerophosphatase and protein-tyrosine phosphatase 1 (PTPMT1, Q8WUK0); Cardiolipin synthase (CRLS1, Q9UJA2); Glycerol-3-phosphate acyltransferase

## Genes in the diagram
GPAM

## Metabolites
CDP-DG(14:0/14:0); CDP-DG(18:0/18:2(9Z,12Z)); Coenzyme A; Cytidine monophosphate; Cytidine triphosphate; Dihydroxyacetone phosphate; Glycerol 3-phosphate; Heptadecanoyl-CoA; Hydrogen Ion; Linoleoyl-CoA; LysoPA(18:0/0:0); NAD; NADH; PA(18:0/18:2(9Z,12Z)); PG(16:0/16:0); PGP(18:0/18:2(9Z,12Z)); Phosphate; Pyrophosphate; Water

## Reactions among these elements
1. Dihydroxyacetone phosphate + NADH => Glycerol 3-phosphate + NAD; catalysed by Glycerol-3-phosphate dehydrogenase [NAD(+)], cytoplasmic (GPD1)
2. LysoPA(18:0/0:0) + Linoleoyl-CoA => PA(18:0/18:2(9Z,12Z)) + Coenzyme A; catalysed by 1-Acyl-sn-glycerol-3-phosphate acyltransferase epsilon (AGPAT5)
3. Cytidine triphosphate + PA(18:0/18:2(9Z,12Z)) => Pyrophosphate + CDP-DG(18:0/18:2(9Z,12Z)); catalysed by Phosphatidate cytidylyltransferase 2 (CDS2)
4. CDP-DG(18:0/18:2(9Z,12Z)) + Glycerol 3-phosphate => PGP(18:0/18:2(9Z,12Z)) + Cytidine monophosphate; catalysed by CDP-diacylglycerol--glycerol-3-phosphate 3-phosphatidyltransferase, mitochondrial (PGS1)

## References
PMID 16678169, PMID 21173190, PMID 22409430, PMID 18238778, PMID 24549054, PMID 7772607, PMID 14702039, PMID 17974005